AGORA2 Streptococcus pneumoniae CDC3059 06: Tyrosine metabolism
Organism: Streptococcus pneumoniae CDC3059 06
3 reactions and 4 genes.

reaction | equation | compartment | EC | gene rule | PMID
prephenate dehydrogenase | NAD+ + Prephenate → 3-(4-hydroxyphenyl)pyruvate + CO2 + NADH | cytosol | 1.3.1.12 | 453365.4.661_15.peg | -
Tyrosine Transaminase | 2-Oxoglutarate + L-tyrosine ⇌ 3-(4-hydroxyphenyl)pyruvate + L-glutamate | cytosol | 2.6.1.1, 2.6.1.5, 2.6.1.57, 2.6.1.9 | 453365.4.1113_18.peg or 453365.4.837_21.peg | -
PrephenateNADP+ oxidoreductase(decarboxylating) | NADP+ + Prephenate → 3-(4-hydroxyphenyl)pyruvate + CO2 + NADPH | cytosol | 1.3.1.13 | SP305906_RS07175 | -

Genes: 453365.4.661_15.peg, SP305906_RS07175, 453365.4.1113_18.peg, 453365.4.837_21.peg